One subsystem of bacc_sp_cf (Porthmeus/MeMoMe), a genome-scale metabolic model of an organism or community that the file does not name: 6 reactions.

reaction | equation | compartment | EC | gene rule | PMID
ATP:L-aspartate 4-phosphotransferase | ATP + L-Aspartate <-> ADP + 4-Phospho-L-aspartate | cytosol | 2.7.2.4 | - | -
L-Aspartate-4-semialdehyde:NADP+ oxidoreductase (phosphorylating) | H+ + NADPH + 4-Phospho-L-aspartate -> Phosphate + NADP + L-Aspartate4-semialdehyde | cytosol | 1.2.1.11 | - | -
L-Homoserine:NADP+ oxidoreductase | H+ + L-Aspartate4-semialdehyde + NADPH -> NADP + L-Homoserine | cytosol | 1.1.1.3 | - | -
L-Homoserine:NAD+ oxidoreductase | NAD + L-Homoserine <-> H+ + NADH + L-Aspartate4-semialdehyde | cytosol | 1.1.1.3 | - | - Closed in the default model.
ATP:L-homoserine O-phosphotransferase | ATP + L-Homoserine <-> ADP + O-Phospho-L-homoserine + H+ | cytosol | 2.7.1.39 | - | -
O-Phospho-L-homoserine phospho-lyase (adding water) | H2O + O-Phospho-L-homoserine -> L-Threonine + Phosphate | cytosol | 4.2.3.1, 4.2.99.2 | - | -

Subsystem: (17) Threonine and isoleucine biosynthesis